Folate metabolism in Staphylococcus aureus subsp aureus CIGC345D
Subsystem of AGORA2 Staphylococcus aureus subsp aureus CIGC345D, a genome-scale metabolic model of Staphylococcus aureus subsp aureus CIGC345D, version 2.01. It holds 24 reactions and 18 genes.

1. 4-amino-4-deoxychorismate synthase, EC 2.6.1.85
   chorismate + L-glutamine => 4-amino-4-deoxychorismate + L-glutamate  (cytosol)
   Genes: 931457.3.387_22.peg or 931457.3.388_21.peg

2. 4-aminobenzoate synthase, EC 4.1.3.38
   4-amino-4-deoxychorismate => 4-Aminobenzoate + proton + Pyruvate  (cytosol)
   Genes: 931457.3.386.peg

3. dihydropteroate synthase, EC 2.5.1.15
   2-Amino-4-hydroxy-6-hydroxymethyl-7,8-dihydropteridine + 4-Aminobenzoate => Dihydropteroate + Water  (cytosol)
   Genes: DH57_RS16970

4. dihydrofolate synthase, EC 6.3.2.12
   ATP + Dihydropteroate + L-glutamate => ADP + 7,8-Dihydrofolate + proton + hydrogenphosphate  (cytosol)
   Genes: 931457.3.2078_11_19.peg

5. dihydrofolate reductase, EC 1.5.1.3
   7,8-Dihydrofolate + Nicotinamide adenine dinucleotide phosphate <=> Folate + Nicotinamide adenine dinucleotide phosphate - reduced  (cytosol)
   Genes: DH57_RS13250

6. Dihydrofolate Reductase, EC 1.5.1.3
   7,8-Dihydrofolate + proton + Nicotinamide adenine dinucleotide phosphate - reduced <=> Nicotinamide adenine dinucleotide phosphate + 5,6,7,8-Tetrahydrofolate  (cytosol)
   Genes: 931457.3.1848_12.peg

7. TetrahydrofolateL-glutamate gamma-ligase (ADP-forming), EC 6.3.2.17
   ATP + L-glutamate + 5,6,7,8-Tetrahydrofolate => ADP + proton + hydrogenphosphate + Tetrahydrofolyl-[Glu](2)  (cytosol)
   Genes: 931457.3.2078_11_19.peg

8. Formate-Tetrahydrofolate Ligase, EC 6.3.2.17
   ATP + Formate + 5,6,7,8-Tetrahydrofolate => 10-Formyltetrahydrofolate + ADP + hydrogenphosphate  (cytosol)
   Genes: DH57_RS14685

9. Folylpolyglutamate Synthetase (10Fthf), EC 6.3.2.17
   10-Formyltetrahydrofolate + ATP + 4 L-glutamate => 10-formyltetrahydrofolate-[Glu](5) + ADP + 3 Water + proton + hydrogenphosphate  (cytosol)
   Genes: DH57_RS14335 and DH57_RS14335

10. Methenyltetrahydrofolate Cyclohydrolase, EC 3.5.4.9
   Water + 5,10-Methenyltetrahydrofolate <=> 10-Formyltetrahydrofolate + proton  (cytosol)
   Genes: DH57_RS14685 or (DH57_RS11455 and DH57_RS11455)

11. dihydropteroate synthase, EC 2.5.1.15
   2-Amino-4-hydroxy-6-hydroxymethyl-7,8-dihydropteridine diphosphate + 4-Aminobenzoate => Dihydropteroate + Diphosphate  (cytosol)
   Genes: 931457.3.2573.peg

12. alkaline phosphatase (Dihydroneopterin), EC 3.1.3.1
   7,8-dihydroneopterin 3-triphosphate(4-) + 3 Water => Dihydroneopterin + 2 proton + 3 hydrogenphosphate  (cytosol)
   Genes: DH57_RS09765

13. dihydroneopterin aldolase, EC 4.1.2.25
   Dihydroneopterin => 2-Amino-4-hydroxy-6-hydroxymethyl-7,8-dihydropteridine + glycolaldehyde  (cytosol)
   Genes: 931457.3.2572_7.peg

14. 2-amino-4-hydroxy-6-hydroxymethyldihydropteridine diphosphokinase, EC 2.7.6.3
   2-Amino-4-hydroxy-6-hydroxymethyl-7,8-dihydropteridine + ATP => 2-Amino-4-hydroxy-6-hydroxymethyl-7,8-dihydropteridine diphosphate + AMP + proton  (cytosol)
   Genes: 931457.3.2571.peg

15. Meso-diaminopimelate D-dehydrogenase, EC 1.4.1.16
   meso-2,6-Diaminoheptanedioate + Water + Nicotinamide adenine dinucleotide phosphate <=> proton + L-2-Amino-6-oxopimelate + Nicotinamide adenine dinucleotide phosphate - reduced + Ammonium  (cytosol)
   Genes: 931457.3.1821.peg

16. Dihydroneopterin triphosphate pyrophosphatase, EC 3.6.1.-
   7,8-dihydroneopterin 3-triphosphate(4-) + Water => Dihydroneopterin monophosphate + proton + Diphosphate  (cytosol)

17. Dihydroneopterin monophosphate dephosphorylase, EC 3.6.1.-
   Dihydroneopterin monophosphate + Water => Dihydroneopterin + hydrogenphosphate  (cytosol)

18. 5-Formethyltetrahydrofolate Cyclo-Ligase, EC 6.3.3.2
   5-formyltetrahydrofolate(2-) + ATP => ADP + 5,10-Methenyltetrahydrofolate + hydrogenphosphate  (cytosol)
   Genes: DH57_RS13845

19. Methylenetetrahydrofolate Dehydrogenase (NADP), EC 1.5.1.5
   5,10-Methylenetetrahydrofolate + Nicotinamide adenine dinucleotide phosphate <=> 5,10-Methenyltetrahydrofolate + Nicotinamide adenine dinucleotide phosphate - reduced  (cytosol)
   Genes: DH57_RS11455 and DH57_RS11455

20. methylenetetrahydrofolate reductase NADPH2, EC 1.5.1.20
   5-Methyltetrahydrofolate + Nicotinamide adenine dinucleotide phosphate <=> 2 proton + 5,10-Methylenetetrahydrofolate + Nicotinamide adenine dinucleotide phosphate - reduced  (cytosol)
   Genes: DH57_RS07685

21. GTP 7, 8-8, 9-Dihydrolase, EC 3.5.4.16
   GTP + Water => Formamidopyrimidine nucleoside triphosphate  (cytosol)
   Genes: DH57_RS06945

22. Formamidopyrimidine Nucleoside Triphosphate 7, 8-8, 9-Dihydrolase, EC 3.5.4.16
   Formamidopyrimidine nucleoside triphosphate + Water => 2,5-Diaminopyrimidine nucleoside triphosphate + Formate + proton  (cytosol)
   Genes: DH57_RS06945

23. GTP 7, 8-8, 9-Dihydrolase, EC 3.5.4.16
   2,5-Diaminopyrimidine nucleoside triphosphate => 2,5-Diamino-6-(5-triphosphoryl-3,4-trihydroxy-2-oxopentyl)- amino-4-oxopyrimidine  (cytosol)
   Genes: DH57_RS06945

24. 2-Amino-4-Hydroxy-6- (Erythro-1, 2, 3-Trihydroxypropyl) Dihydropteridine Triphosphate 7, 8-8, 9-Dihydrolase, EC 3.5.4.16
   7,8-dihydroneopterin 3-triphosphate(4-) + Water => 2,5-Diamino-6-(5-triphosphoryl-3,4-trihydroxy-2-oxopentyl)- amino-4-oxopyrimidine  (cytosol)
   Genes: DH57_RS06945